Cardiolipin Biosynthesis CL(20:5(5Z,8Z,11Z,14Z,17Z)/20:4(5Z,8Z,11Z,14Z)/16:1(9Z)/14:0) (SMP0250688)

Organism: Homo sapiens
Category: Metabolite Pathway / Metabolic

Reactions among these elements:
1. Dihydroxyacetone phosphate + NADH => Glycerol 3-phosphate + NAD; catalyst: Glycerol-3-phosphate dehydrogenase [NAD(+)], cytoplasmic (GPD1)
2. Eicosapentaenoyl-CoA + Glycerol 3-phosphate => Coenzyme A + LysoPA(20:5(5Z,8Z,11Z,14Z,17Z)/0:0); catalyst: Glycerol-3-phosphate acyltransferase (GPAM)

Proteins:
Glycerol-3-phosphate dehydrogenase [NAD(+)], cytoplasmic (GPD1, P21695); 1-Acyl-sn-glycerol-3-phosphate acyltransferase epsilon (AGPAT5, Q9NUQ2); Phosphatidate cytidylyltransferase 2 (CDS2, O95674); CDP-diacylglycerol--glycerol-3-phosphate 3-phosphatidyltransferase, mitochondrial (PGS1, Q32NB8); Phosphatidylglycerophosphatase and protein-tyrosine phosphatase 1 (PTPMT1, Q8WUK0); Cardiolipin synthase (CRLS1, Q9UJA2); Glycerol-3-phosphate acyltransferase

Genes in the diagram:
GPAM

Metabolites:
Arachidonyl-CoA; CDP-DG(16:1(9Z)/14:0); Coenzyme A; Cytidine monophosphate; Cytidine triphosphate; Dihydroxyacetone phosphate; Eicosapentaenoyl-CoA; Glycerol 3-phosphate; Hydrogen Ion; LysoPA(20:5(5Z,8Z,11Z,14Z,17Z)/0:0); NAD; NADH; PA(20:5(5Z,8Z,11Z,14Z,17Z)/20:4(5Z,8Z,11Z,14Z)); PG(16:0/16:0); Phosphate; Pyrophosphate; Water

Summary:
Cardiolipin (CL) is an important component of the inner mitochondrial membrane where it constitutes about 20% of the total lipid composition. It is essential for the optimal function of numerous enzymes that are involved in mitochondrial energy metabolism (Wikipedia). Cardiolipin biosynthesis occurs mainly in the mitochondria, but there also exists an alternative synthesis route for CDP-diacylglycerol that takes place in the endoplasmic reticulum. This second route may supplement this pathway. All membrane-localized enzymes are coloured dark green in the image. First, dihydroxyacetone phosphate (or glycerone phosphate) from glycolysis is used by the cytosolic enzyme glycerol-3-phosphate dehydrogenase [NAD(+)] to synthesize sn-glycerol 3-phosphate. Second, the mitochondrial outer membrane enzyme glycerol-3-phosphate acyltransferase esterifies an acyl-group to the sn-1 position of sn-glycerol 3-phosphate to form 1-acyl-sn-glycerol 3-phosphate (lysophosphatidic acid or LPA). Third, the enzyme 1-acyl-sn-glycerol-3-phosphate acyltransferase converts LPA into phosphatidic acid (PA or 1,2-diacyl-sn-glycerol 3-phosphate) by esterifying an acyl-group to the sn-2 position of the glycerol backbone. PA is then transferred to the inner mitochondrial membrane to continue cardiolipin synthesis. Fourth, magnesium-dependent phosphatidate cytidylyltransferase catalyzes the conversion of PA into CDP-diacylglycerol. Fifth, CDP-diacylglycerol--glycerol-3-phosphate 3-phosphatidyltransferase synthesizes phosphatidylglycerophosphate (PGP). Sixth, phosphatidylglycerophosphatase and protein-tyrosine phosphatase dephosphorylates PGP to form phosphatidylglycerol (PG). Last, cardiolipin synthase catalyzes the synthesis of cardiolipin by transferring a phosphatidyl group from a second CDP-diacylglycerol to PG. It requires a divalent metal cation cofactor.

References:
PMID 16678169, PMID 21173190, PMID 22409430, PMID 16460752, PMID 24549054, PMID 7772607, PMID 14702039, PMID 17974005